Acinetobacter_sp._ADP1_SEED_model (yw595/SEED): Mevalonate Branch of Isoprenoid Biosynthesis
Organism: Acinetobacter baylyi ADP1
9 reactions and 7 genes.

1. 1-Deoxy-D-xylulose-5-phosphate pyruvate-lyase (carboxylating) (rxn03909), EC 2.2.1.7
   Pyruvate + H+ + Glyceraldehyde3-phosphate → CO2 + 1-deoxy-D-xylulose5-phosphate  (cytosol)
   Genes: peg.2945

2. 1-Deoxy-D-xylulose-5-phosphate isomeroreductase (rxn03958), EC 1.1.1.267
   NADP + 2-C-methyl-D-erythritol4-phosphate ⇌ NADPH + H+ + 1-deoxy-D-xylulose5-phosphate  (cytosol)
   Genes: peg.607

3. isopentenyl-diphosphate:NAD(P)+ oxidoreductase (rxn04113), EC 1.17.1.2
   NADPH + H+ + 1-Hydroxy-2-methyl-2-butenyl 4-diphosphate → H2O + NADP + Isopentenyldiphosphate  (cytosol)
   Genes: peg.3009

4. di-trans,poly-cis-Decaprenyl-diphosphate:isopentenyl-diphosphate (rxn04308), EC 2.5.1.31
   7 Isopentenyldiphosphate + trans,trans,cis-Geranylgeranyl diphosphate → 7 PPi + Bactoprenyl diphosphate  (cytosol)
   Genes: peg.678

5. Farnesyl diphosphate:Isopentenyl diphosphate farnesyl transferase (rxn03843), EC 2.5.1.-
   Isopentenyldiphosphate + Farnesyldiphosphate → PPi + trans,trans,cis-Geranylgeranyl diphosphate  (cytosol)
   Genes: peg.678

6. dimethyallyl diphosphate:NADP+ oxidoreductase (rxn04996), EC 1.17.1.2
   NADPH + H+ + 1-Hydroxy-2-methyl-2-butenyl 4-diphosphate → H2O + NADP + DMAPP  (cytosol)
   Genes: peg.3009

7. CTP: 2-C-Methyl-D-erythritol 4-phosphate cytidylyltransferase (rxn03907), EC 2.7.7.60
   CTP + 2-C-methyl-D-erythritol4-phosphate ⇌ PPi + 4--cytidine5-diphospho-2-C-methyl-D-erythritol  (cytosol)
   Genes: peg.1906

8. ATP: 4-(Cytidine 5'-diphospho)-2-C-methyl-D-erythritol (rxn03908), EC 2.7.1.148
   ATP + 4--cytidine5-diphospho-2-C-methyl-D-erythritol ⇌ ADP + 2-phospho-4--cytidine5-diphospho-2-C-methyl-D-erythritol  (cytosol)
   Genes: peg.2640

9. 2-Phospho-4-(cytidine 5'-diphospho)-2-C-methyl-D-erythritol (rxn03910), EC 4.6.1.12
   2-phospho-4--cytidine5-diphospho-2-C-methyl-D-erythritol ⇌ CMP + 2-C-methyl-D-erythritol2-4-cyclodiphosphate  (cytosol)
   Genes: peg.1903